Fatty acid metabolism - Janibacter indicus
KEGG pathway jte01212
Organism: Janibacter indicus (Prokaryotes > Bacteria > Actinomycetota > Janibacter)
Derived from the reference map by orthology, which does not show that the pathway is active here.
Class: Pathway map

beta-Oxidation (module M00087, complete in this genome):
Step 1: Palmitoyl-CoA => trans-Hexadec-2-enoyl-CoA. Palmitoyl-CoA + FAD <=> trans-Hexadec-2-enoyl-CoA + FADH2 (R01279, EC 1.3.3.6, 1.3.8.7, 1.3.8.8). Catalysed by acyl-CoA oxidase: ASJ30_07145; acyl-CoA dehydrogenase: ASJ30_02545, ASJ30_02600, ASJ30_13660, ASJ30_13765; long-chain-acyl-CoA dehydrogenase: ASJ30_00325.
Step 2: trans-Hexadec-2-enoyl-CoA <=> (S)-3-Hydroxyhexadecanoyl-CoA. (S)-3-Hydroxyhexadecanoyl-CoA <=> trans-Hexadec-2-enoyl-CoA + H2O (R04738, EC 4.2.1.17). Catalysed by enoyl-CoA hydratase: ASJ30_04425, ASJ30_13260; 3-hydroxyacyl-CoA dehydrogenase / enoyl-CoA hydratase / 3-hydroxybutyryl-CoA epimerase: ASJ30_00315.
Step 3: (S)-3-Hydroxyhexadecanoyl-CoA <=> 3-Oxopalmitoyl-CoA. (S)-3-Hydroxyhexadecanoyl-CoA + NAD+ <=> 3-Oxopalmitoyl-CoA + NADH + H+ (R04737, EC 1.1.1.35). Catalysed by 3-hydroxyacyl-CoA dehydrogenase / enoyl-CoA hydratase / 3-hydroxybutyryl-CoA epimerase: ASJ30_00315.
Step 4: 3-Oxopalmitoyl-CoA <=> Tetradecanoyl-CoA + Acetyl-CoA. Tetradecanoyl-CoA + Acetyl-CoA <=> CoA + 3-Oxopalmitoyl-CoA (R03991, EC 2.3.1.16). Catalysed by acetyl-CoA acyltransferase: ASJ30_02615, ASJ30_06945, ASJ30_13460.
Step 5: Tetradecanoyl-CoA => trans-Tetradec-2-enoyl-CoA. Tetradecanoyl-CoA + FAD <=> trans-Tetradec-2-enoyl-CoA + FADH2 (R03990, EC 1.3.3.6, 1.3.8.7, 1.3.8.8). Catalysed by acyl-CoA oxidase: ASJ30_07145; acyl-CoA dehydrogenase: ASJ30_02545, ASJ30_02600, ASJ30_13660, ASJ30_13765; long-chain-acyl-CoA dehydrogenase: ASJ30_00325.
Step 6: trans-Tetradec-2-enoyl-CoA <=> (S)-3-Hydroxytetradecanoyl-CoA. (S)-3-Hydroxytetradecanoyl-CoA <=> trans-Tetradec-2-enoyl-CoA + H2O (R04740, EC 4.2.1.17). Catalysed by enoyl-CoA hydratase: ASJ30_04425, ASJ30_13260; 3-hydroxyacyl-CoA dehydrogenase / enoyl-CoA hydratase / 3-hydroxybutyryl-CoA epimerase: ASJ30_00315.
Step 7: (S)-3-Hydroxytetradecanoyl-CoA <=> 3-Oxotetradecanoyl-CoA. (S)-3-Hydroxytetradecanoyl-CoA + NAD+ <=> 3-Oxotetradecanoyl-CoA + NADH (R04739, EC 1.1.1.35). Catalysed by 3-hydroxyacyl-CoA dehydrogenase / enoyl-CoA hydratase / 3-hydroxybutyryl-CoA epimerase: ASJ30_00315.
Step 8: 3-Oxotetradecanoyl-CoA <=> Lauroyl-CoA + Acetyl-CoA. Lauroyl-CoA + Acetyl-CoA <=> CoA + 3-Oxotetradecanoyl-CoA (R03858, EC 2.3.1.16). Catalysed by acetyl-CoA acyltransferase: ASJ30_02615, ASJ30_06945, ASJ30_13460.
Step 9: Lauroyl-CoA => 2-trans-Dodecenoyl-CoA. Lauroyl-CoA + FAD <=> 2-trans-Dodecenoyl-CoA + FADH2 (R03857, EC 1.3.3.6, 1.3.8.7, 1.3.8.8). Catalysed by acyl-CoA oxidase: ASJ30_07145; acyl-CoA dehydrogenase: ASJ30_02545, ASJ30_02600, ASJ30_13660, ASJ30_13765; long-chain-acyl-CoA dehydrogenase: ASJ30_00325.
Step 10: 2-trans-Dodecenoyl-CoA <=> (S)-3-Hydroxydodecanoyl-CoA. (S)-3-Hydroxydodecanoyl-CoA <=> 2-trans-Dodecenoyl-CoA + H2O (R04170, EC 4.2.1.17). Catalysed by enoyl-CoA hydratase: ASJ30_04425, ASJ30_13260; 3-hydroxyacyl-CoA dehydrogenase / enoyl-CoA hydratase / 3-hydroxybutyryl-CoA epimerase: ASJ30_00315.
Step 11: (S)-3-Hydroxydodecanoyl-CoA <=> 3-Oxododecanoyl-CoA. (S)-3-Hydroxydodecanoyl-CoA + NAD+ <=> 3-Oxododecanoyl-CoA + NADH + H+ (R04741, EC 1.1.1.35). Catalysed by 3-hydroxyacyl-CoA dehydrogenase / enoyl-CoA hydratase / 3-hydroxybutyryl-CoA epimerase: ASJ30_00315.
Step 12: 3-Oxododecanoyl-CoA <=> Decanoyl-CoA + Acetyl-CoA. Decanoyl-CoA + Acetyl-CoA <=> CoA + 3-Oxododecanoyl-CoA (R04742, EC 2.3.1.16). Catalysed by acetyl-CoA acyltransferase: ASJ30_02615, ASJ30_06945, ASJ30_13460.
Step 13: Decanoyl-CoA => trans-Dec-2-enoyl-CoA. Decanoyl-CoA + FAD <=> trans-Dec-2-enoyl-CoA + FADH2 (R04754, EC 1.3.3.6, 1.3.8.7, 1.3.8.8). Catalysed by acyl-CoA oxidase: ASJ30_07145; acyl-CoA dehydrogenase: ASJ30_02545, ASJ30_02600, ASJ30_13660, ASJ30_13765; long-chain-acyl-CoA dehydrogenase: ASJ30_00325.
Step 14: trans-Dec-2-enoyl-CoA <=> (S)-Hydroxydecanoyl-CoA. (S)-Hydroxydecanoyl-CoA <=> trans-Dec-2-enoyl-CoA + H2O (R04744, EC 4.2.1.17). Catalysed by enoyl-CoA hydratase: ASJ30_04425, ASJ30_13260; 3-hydroxyacyl-CoA dehydrogenase / enoyl-CoA hydratase / 3-hydroxybutyryl-CoA epimerase: ASJ30_00315.
Step 15: (S)-Hydroxydecanoyl-CoA <=> 3-Oxodecanoyl-CoA. Reaction R04743. No gene is listed for this step.
Step 16: 3-Oxodecanoyl-CoA <=> Octanoyl-CoA + Acetyl-CoA. Octanoyl-CoA + Acetyl-CoA <=> CoA + 3-Oxodecanoyl-CoA (R03778, EC 2.3.1.16). Catalysed by acetyl-CoA acyltransferase: ASJ30_02615, ASJ30_06945, ASJ30_13460.
Step 17: Octanoyl-CoA => trans-Oct-2-enoyl-CoA. Octanoyl-CoA + FAD <=> trans-Oct-2-enoyl-CoA + FADH2 (R03777, EC 1.3.3.6, 1.3.8.7, 1.3.8.8). Catalysed by acyl-CoA oxidase: ASJ30_07145; acyl-CoA dehydrogenase: ASJ30_02545, ASJ30_02600, ASJ30_13660, ASJ30_13765; long-chain-acyl-CoA dehydrogenase: ASJ30_00325.
Step 18: trans-Oct-2-enoyl-CoA <=> (S)-3-Hydroxyoctanoyl-CoA. (S)-3-Hydroxyoctanoyl-CoA <=> trans-Oct-2-enoyl-CoA + H2O (R04746, EC 4.2.1.17). Catalysed by enoyl-CoA hydratase: ASJ30_04425, ASJ30_13260; 3-hydroxyacyl-CoA dehydrogenase / enoyl-CoA hydratase / 3-hydroxybutyryl-CoA epimerase: ASJ30_00315.
Step 19: (S)-3-Hydroxyoctanoyl-CoA <=> 3-Oxooctanoyl-CoA. (S)-3-Hydroxyoctanoyl-CoA + NAD+ <=> 3-Oxooctanoyl-CoA + NADH + H+ (R04745, EC 1.1.1.35). Catalysed by 3-hydroxyacyl-CoA dehydrogenase / enoyl-CoA hydratase / 3-hydroxybutyryl-CoA epimerase: ASJ30_00315.
Step 20: 3-Oxooctanoyl-CoA <=> Hexanoyl-CoA + Acetyl-CoA. Hexanoyl-CoA + Acetyl-CoA <=> CoA + 3-Oxooctanoyl-CoA (R04747, EC 2.3.1.16). Catalysed by acetyl-CoA acyltransferase: ASJ30_02615, ASJ30_06945, ASJ30_13460.
Step 21: Hexanoyl-CoA => trans-Hex-2-enoyl-CoA. Hexanoyl-CoA + FAD <=> trans-Hex-2-enoyl-CoA + FADH2 (R04751, EC 1.3.3.6, 1.3.8.7, 1.3.8.8). Catalysed by acyl-CoA oxidase: ASJ30_07145; acyl-CoA dehydrogenase: ASJ30_02545, ASJ30_02600, ASJ30_13660, ASJ30_13765; long-chain-acyl-CoA dehydrogenase: ASJ30_00325.
Step 22: trans-Hex-2-enoyl-CoA <=> (S)-Hydroxyhexanoyl-CoA. (S)-Hydroxyhexanoyl-CoA <=> trans-Hex-2-enoyl-CoA + H2O (R04749, EC 4.2.1.17). Catalysed by enoyl-CoA hydratase: ASJ30_04425, ASJ30_13260; 3-hydroxyacyl-CoA dehydrogenase / enoyl-CoA hydratase / 3-hydroxybutyryl-CoA epimerase: ASJ30_00315.
Step 23: (S)-Hydroxyhexanoyl-CoA <=> 3-Oxohexanoyl-CoA. (S)-Hydroxyhexanoyl-CoA + NAD+ <=> 3-Oxohexanoyl-CoA + NADH + H+ (R04748, EC 1.1.1.35). Catalysed by 3-hydroxyacyl-CoA dehydrogenase / enoyl-CoA hydratase / 3-hydroxybutyryl-CoA epimerase: ASJ30_00315.
Step 24: 3-Oxohexanoyl-CoA <=> Butanoyl-CoA + Acetyl-CoA. Acetyl-CoA + Butanoyl-CoA <=> CoA + 3-Oxohexanoyl-CoA (R01177, EC 2.3.1.16, 2.3.1.9). Catalysed by acetyl-CoA C-acetyltransferase: ASJ30_00310, ASJ30_00595, ASJ30_02615, ASJ30_04350, ASJ30_07165, ASJ30_10975, ASJ30_13520, ASJ30_13645; acetyl-CoA acyltransferase: ASJ30_02615, ASJ30_06945, ASJ30_13460.
Step 25: Butanoyl-CoA <=> Crotonoyl-CoA. Butanoyl-CoA + FAD <=> FADH2 + Crotonoyl-CoA (R01175, EC 1.3.3.6, 1.3.8.7). Catalysed by acyl-CoA oxidase: ASJ30_07145; acyl-CoA dehydrogenase: ASJ30_02545, ASJ30_02600, ASJ30_13660, ASJ30_13765.
Step 26: Crotonoyl-CoA <=> (S)-3-Hydroxybutanoyl-CoA. (S)-3-Hydroxybutanoyl-CoA <=> Crotonoyl-CoA + H2O (R03026, EC 4.2.1.17). Catalysed by enoyl-CoA hydratase: ASJ30_04425, ASJ30_13260; 3-hydroxyacyl-CoA dehydrogenase / enoyl-CoA hydratase / 3-hydroxybutyryl-CoA epimerase: ASJ30_00315.
Step 27: (S)-3-Hydroxybutanoyl-CoA <=> Acetoacetyl-CoA. (S)-3-Hydroxybutanoyl-CoA + NAD+ <=> Acetoacetyl-CoA + NADH + H+ (R01975, EC 1.1.1.35). Catalysed by 3-hydroxyacyl-CoA dehydrogenase / enoyl-CoA hydratase / 3-hydroxybutyryl-CoA epimerase: ASJ30_00315.
Step 28: Acetoacetyl-CoA <=> Acetyl-CoA. 2 Acetyl-CoA <=> CoA + Acetoacetyl-CoA (R00238, EC 2.3.1.16, 2.3.1.9). Catalysed by acetyl-CoA C-acetyltransferase: ASJ30_00310, ASJ30_00595, ASJ30_02615, ASJ30_04350, ASJ30_07165, ASJ30_10975, ASJ30_13520, ASJ30_13645; acetyl-CoA acyltransferase: ASJ30_02615, ASJ30_06945, ASJ30_13460.

Fatty acid biosynthesis, initiation (module M00082, complete in this genome):
Step 1: Acetyl-CoA => Malonyl-CoA. ATP + Acetyl-CoA + HCO3- <=> ADP + Orthophosphate + Malonyl-CoA (R00742, EC 6.4.1.2). Catalysed by acetyl-CoA carboxylase biotin carboxyl carrier protein: ASJ30_16195; acetyl-CoA/propionyl-CoA/long-chain acyl-CoA carboxylase, biotin carboxylase, biotin carboxyl carrier protein: ASJ30_11460; acetyl-CoA/propionyl-CoA carboxylase carboxyl transferase subunit: ASJ30_09335.
Step 2: Malonyl-CoA => Malonyl-[acyl-carrier protein]. Malonyl-CoA + Acyl-carrier protein <=> CoA + Malonyl-[acyl-carrier protein] (R01626, EC 2.3.1.39). Catalysed by [acyl-carrier-protein] S-malonyltransferase: ASJ30_09315.
Step 3: From the substrate of step 1: Acetyl-CoA => Acetyl-[acyl-carrier protein]. Reaction R01624. No gene is listed for this step.
Step 4: Acetyl-[acyl-carrier protein] + Malonyl-[acyl-carrier protein] => Acetoacetyl-[acp]. Acetyl-[acyl-carrier protein] + Malonyl-[acyl-carrier protein] <=> Acetoacetyl-[acp] + CO2 + Acyl-carrier protein (R04355, EC 2.3.1.179). Catalysed by 3-oxoacyl-[acyl-carrier-protein] synthase II: ASJ30_09330.
  Alternative to steps 3-4: Acetyl-CoA + Malonyl-[acyl-carrier protein] => Acetoacetyl-[acp]. Acetyl-CoA + Malonyl-[acyl-carrier protein] <=> Acetoacetyl-[acp] + CoA + CO2 (R10707, EC 2.3.1.180). Catalysed by 3-oxoacyl-[acyl-carrier-protein] synthase III: ASJ30_09320.

Further reactions:
  Acetoacetyl-[acp] => (3R)-3-Hydroxybutanoyl-[acyl-carrier protein]. (3R)-3-Hydroxybutanoyl-[acyl-carrier protein] + NADP+ <=> Acetoacetyl-[acp] + NADPH + H+ (R04533, EC 1.1.1.100). Catalysed by 3-oxoacyl-[acyl-carrier protein] reductase: ASJ30_02585, fabG (ASJ30_07170), ASJ30_09675, ASJ30_12720, ASJ30_14615.
  Butyryl-[acp] + Malonyl-[acyl-carrier protein] => 3-Oxohexanoyl-[acp]. Butyryl-[acp] + Malonyl-[acyl-carrier protein] <=> 3-Oxohexanoyl-[acp] + CO2 + Acyl-carrier protein (R04952, EC 2.3.1.179). Catalysed by 3-oxoacyl-[acyl-carrier-protein] synthase II: ASJ30_09330.
  3-Oxohexanoyl-[acp] => (3R)-3-Hydroxyhexanoyl-[acyl-carrier protein]. (3R)-3-Hydroxyhexanoyl-[acyl-carrier protein] + NADP+ <=> 3-Oxohexanoyl-[acp] + NADPH + H+ (R04953, EC 1.1.1.100). Catalysed by 3-oxoacyl-[acyl-carrier protein] reductase: ASJ30_02585, fabG, ASJ30_09675, ASJ30_12720, ASJ30_14615.
  Hexanoyl-[acp] + Malonyl-[acyl-carrier protein] => 3-Oxooctanoyl-[acp]. Hexanoyl-[acp] + Malonyl-[acyl-carrier protein] <=> 3-Oxooctanoyl-[acp] + CO2 + Acyl-carrier protein (R04957, EC 2.3.1.179). Catalysed by 3-oxoacyl-[acyl-carrier-protein] synthase II: ASJ30_09330.
  3-Oxooctanoyl-[acp] => (3R)-3-Hydroxyoctanoyl-[acyl-carrier protein]. (3R)-3-Hydroxyoctanoyl-[acyl-carrier protein] + NADP+ <=> 3-Oxooctanoyl-[acp] + NADPH + H+ (R04536, EC 1.1.1.100). Catalysed by 3-oxoacyl-[acyl-carrier protein] reductase: ASJ30_02585, fabG, ASJ30_09675, ASJ30_12720, ASJ30_14615.
  Octanoyl-[acp] + Malonyl-[acyl-carrier protein] => 3-Oxodecanoyl-[acp]. Octanoyl-[acp] + Malonyl-[acyl-carrier protein] <=> 3-Oxodecanoyl-[acp] + CO2 + Acyl-carrier protein (R04960, EC 2.3.1.179). Catalysed by 3-oxoacyl-[acyl-carrier-protein] synthase II: ASJ30_09330.
  3-Oxodecanoyl-[acp] => (3R)-3-Hydroxydecanoyl-[acyl-carrier protein]. (3R)-3-Hydroxydecanoyl-[acyl-carrier protein] + NADP+ <=> 3-Oxodecanoyl-[acp] + NADPH (R04534, EC 1.1.1.100). Catalysed by 3-oxoacyl-[acyl-carrier protein] reductase: ASJ30_02585, fabG, ASJ30_09675, ASJ30_12720, ASJ30_14615.
  Decanoyl-[acp] + Malonyl-[acyl-carrier protein] => 3-Oxododecanoyl-[acp]. Decanoyl-[acp] + Malonyl-[acyl-carrier protein] <=> 3-Oxododecanoyl-[acp] + CO2 + Acyl-carrier protein (R04963, EC 2.3.1.179). Catalysed by 3-oxoacyl-[acyl-carrier-protein] synthase II: ASJ30_09330.
  3-Oxododecanoyl-[acp] => (3R)-3-Hydroxydodecanoyl-[acyl-carrier protein]. (3R)-3-Hydroxydodecanoyl-[acyl-carrier protein] + NADP+ <=> 3-Oxododecanoyl-[acp] + NADPH + H+ (R04964, EC 1.1.1.100). Catalysed by 3-oxoacyl-[acyl-carrier protein] reductase: ASJ30_02585, fabG, ASJ30_09675, ASJ30_12720, ASJ30_14615.
  Dodecanoyl-[acyl-carrier protein] + Malonyl-[acyl-carrier protein] => 3-Oxotetradecanoyl-[acp]. Dodecanoyl-[acyl-carrier protein] + Malonyl-[acyl-carrier protein] <=> 3-Oxotetradecanoyl-[acp] + CO2 + Acyl-carrier protein (R04726, EC 2.3.1.179). Catalysed by 3-oxoacyl-[acyl-carrier-protein] synthase II: ASJ30_09330.
  3-Oxotetradecanoyl-[acp] => (3R)-3-Hydroxytetradecanoyl-[acyl-carrier protein]. (3R)-3-Hydroxytetradecanoyl-[acyl-carrier protein] + NADP+ <=> 3-Oxotetradecanoyl-[acp] + NADPH + H+ (R04566, EC 1.1.1.100). Catalysed by 3-oxoacyl-[acyl-carrier protein] reductase: ASJ30_02585, fabG, ASJ30_09675, ASJ30_12720, ASJ30_14615.
  Tetradecanoyl-[acp] + Malonyl-[acyl-carrier protein] => 3-Oxohexadecanoyl-[acp]. Tetradecanoyl-[acp] + Malonyl-[acyl-carrier protein] <=> 3-Oxohexadecanoyl-[acp] + CO2 + Acyl-carrier protein (R04968, EC 2.3.1.179). Catalysed by 3-oxoacyl-[acyl-carrier-protein] synthase II: ASJ30_09330.
  3-Oxohexadecanoyl-[acp] => (3R)-3-Hydroxypalmitoyl-[acyl-carrier protein]. (3R)-3-Hydroxypalmitoyl-[acyl-carrier protein] + NADP+ <=> 3-Oxohexadecanoyl-[acp] + NADPH + H+ (R04543, EC 1.1.1.100). Catalysed by 3-oxoacyl-[acyl-carrier protein] reductase: ASJ30_02585, fabG, ASJ30_09675, ASJ30_12720, ASJ30_14615.
  (6Z,9Z,12Z,15Z,18Z,21Z)-Tetracosahexaenoyl-CoA => (2E,6Z,9Z,12Z,15Z,18Z,21Z)-Tetracosaheptaenoyl-CoA. (6Z,9Z,12Z,15Z,18Z,21Z)-Tetracosahexaenoyl-CoA + Oxygen <=> (2E,6Z,9Z,12Z,15Z,18Z,21Z)-Tetracosaheptaenoyl-CoA + Hydrogen peroxide (R07934, EC 1.3.3.6). Catalysed by acyl-CoA oxidase: ASJ30_07145.
  (6Z,9Z,12Z,15Z,18Z)-Tetracosapentaenoyl-CoA => (2E,6Z,9Z,12Z,15Z,18Z)-Tetracosahexaenoyl-CoA. (6Z,9Z,12Z,15Z,18Z)-Tetracosapentaenoyl-CoA + Oxygen <=> (2E,6Z,9Z,12Z,15Z,18Z)-Tetracosahexaenoyl-CoA + Hydrogen peroxide (R07950, EC 1.3.3.6). Catalysed by acyl-CoA oxidase: ASJ30_07145.
  Hexadecanoic acid => Palmitoyl-CoA. ATP + Hexadecanoic acid + CoA <=> AMP + Palmitoyl-CoA + Diphosphate (R01280, EC 6.2.1.3). Catalysed by long-chain-fatty-acid---CoA ligase: ASJ30_02595, ASJ30_02625, ASJ30_04515, ASJ30_05485, ASJ30_06620, ASJ30_13670, ASJ30_15445.
  Hexadecanoyl-[acp] => 3-Oxostearoyl-[acp]. Hexadecanoyl-[acp] + Malonyl-[acyl-carrier protein] <=> 3-Oxostearoyl-[acp] + Acyl-carrier protein + CO2 (R07762, EC 2.3.1.179). Catalysed by 3-oxoacyl-[acyl-carrier-protein] synthase II: ASJ30_09330.
  3-Oxostearoyl-[acp] => (3R)-3-Hydroxyoctadecanoyl-[acyl-carrier protein]. 3-Oxostearoyl-[acp] + NADPH + H+ <=> (3R)-3-Hydroxyoctadecanoyl-[acyl-carrier protein] + NADP+ (R07763, EC 1.1.1.100). Catalysed by 3-oxoacyl-[acyl-carrier protein] reductase: ASJ30_02585, fabG, ASJ30_09675, ASJ30_12720, ASJ30_14615.
  Links Stearoyl-CoA and Oleoyl-CoA. Stearoyl-CoA + NADPH + H+ + Oxygen <=> Oleoyl-CoA + NADP+ + 2 H2O (R12048, EC 1.14.19.-). Catalysed by NADPH-dependent stearoyl-CoA 9-desaturase: ASJ30_03905; stearoyl-CoA 9-desaturase NADPH oxidoreductase: ASJ30_03900.

Modules complete in this genome:
  beta-Oxidation, acyl-CoA synthesis (M00086)
  Fatty acid biosynthesis, initiation (M00082)
  beta-Oxidation (M00087)
